Methane metabolism in Firmicutes bacterium CAG:103 (metagenomic species pangenome msp_0654)
Subsystem of Gut microbiome atlas model msp_0654, a genome-scale metabolic model of Firmicutes bacterium CAG:103 (metagenomic species pangenome msp_0654). It holds 5 reactions.
The model file names no subsystems; reactions are grouped by the subsystem or pathway that their identifiers have in BiGG, VMH, KEGG or MetaCyc, so a group may be only a fragment of its pathway.

1. ATP:D-fructose-6-phosphate 1-phosphotransferase, EC 2.7.1.11
   ATP + D-fructose-6-phosphate → ADP + D-fructose-1,6-bisphosphate  (cytosol)

2. D-Fructose-1,6-bisphosphate D-glyceraldehyde-3-phosphate-lyase, EC 4.1.2.13
   D-fructose-1,6-bisphosphate ⇌ Glycerone-phosphate + Glyceraldehyde3-phosphate  (cytosol)

3. carbon-monoxide,water:ferredoxin oxidoreductase, EC 1.2.7.4
   H2O + CO + Oxidizedferredoxin ⇌ CO2 + 3 H+ + Reducedferredoxin  (cytosol)

4. rxn07849, EC 1.2.99.5
   H2O + Formylmethanofuran ⇌ Formate + Methanofuran  (cytosol)

5. Formate:NADP+ oxidoreductase, EC 1.2.1.43
   NADP + Formate → NADPH + CO2  (cytosol)